Glycerolipid metabolism in an organism or community that the file does not name
Subsystem of mit1002_rast_omegga.mdl.all_sequential_gf_bio1 (wosnat/alteromonas_curation_feb2025), a genome-scale metabolic model of an organism or community that the file does not name. It holds 3 reactions and 3 genes.
The model file names no subsystems; reactions are grouped by the subsystem or pathway that their identifiers have in BiGG, VMH, KEGG or MetaCyc, so a group may be only a fragment of its pathway.

reaction | equation | compartment | EC | gene rule | PMID
rxn00762_c0: glycerol:NAD+ 2-oxidoreductase | Glycerone + NADH + H+ → NAD + Glycerol | cytosol | 1.1.1.6 | - | -
rxn00763_c0: Glycerol:NAD+ oxidoreductase | NAD + Glycerol ⇌ NADH + H+ + D-Glyceraldehyde | cytosol | 1.1.1.21, 1.1.1.1, 1.1.1.-, 1.1.1.72 | 1394_gene and 616_gene | -
rxn01286_c0: D-Glyceraldehyde:NAD+ oxidoreductase | H2O + NAD + D-Glyceraldehyde → NADH + 2 H+ + Glycerate | cytosol | 1.2.1.3 | 517_gene | -